One subsystem of Lactobacillus agilis strain Marseille (Tjmoutinho/Lactobacillus), a genome-scale metabolic model of Ligilactobacillus agilis: 9 reactions and 8 genes.
The model file names no subsystems; reactions are grouped by the subsystem or pathway that their identifiers have in BiGG, VMH, KEGG or MetaCyc, so a group may be only a fragment of its pathway.

1. L-Tyrosine:2-oxoglutarate aminotransferase, EC 2.6.1.1, 2.6.1.5, 2.6.1.57
   2-Oxoglutarate + L-Tyrosine <=> L-Glutamate + p-hydroxyphenylpyruvate  (cytosol)
   Genes: (1601_._5_._peg_._1834 or 1601_._5_._peg_._839 or 1601_._5_._peg_._918 or 1601_._5_._peg_._96) or 1601_._5_._peg_._1794 or 1601_._5_._peg_._1796

2. O-Succinylbenzoate:CoA ligase (AMP-forming), EC 6.2.1.26
   ATP + CoA + Succinylbenzoate => PPi + AMP + H+ + Succinylbenzoyl-CoA  (cytosol)
   Genes: 1601_._5_._peg_._826

3. 4-(2-carboxyphenyl)-4-oxobutanoyl-CoA dehydratase (cyclizing), EC 4.1.3.36
   H+ + Succinylbenzoyl-CoA => H2O + 1,4-Dihydroxy-2-naphthoyl-CoA  (cytosol)
   Genes: 1601_._5_._peg_._827

4. S-adenosyl-L-methionine:3-(all-trans-octaprenyl)benzene-1,2-diol 2-O-methyltransferase, EC 2.1.1.222
   S-Adenosyl-L-methionine + 2-Octaprenyl-6-hydroxyphenol => S-Adenosyl-homocysteine + H+ + 2-Octaprenyl-6-methoxyphenol  (cytosol)

5. rxn03397_c, EC 2.1.1.201
   S-Adenosyl-L-methionine + 2-Octaprenyl-6-methoxy-1,4-benzoquinone => S-Adenosyl-homocysteine + H+ + 2-Octaprenyl-3-methyl-6-methoxy-1,4-benzoquinone  (cytosol)

6. 2-Octaprenyl-3-methyl-6-methoxy-1,4-benzoquinone ,NADPH2:oxygen oxidoreductase, EC 1.14.13.-
   NADPH + O2 + H+ + 2-Octaprenyl-3-methyl-6-methoxy-1,4-benzoquinone => H2O + NADP + 2-Octaprenyl-3-methyl-5-hydroxy-6-methoxy-1,4-benzoquinone  (cytosol)

7. 3-demethylubiquinone-9 3-o-methyltransferase, EC 2.1.1.64
   S-Adenosyl-L-methionine + 2-Octaprenyl-3-methyl-5-hydroxy-6-methoxy-1,4-benzoquinone => S-Adenosyl-homocysteine + H+ + Ubiquinone-8  (cytosol)

8. all-trans-octaprenyl-diphosphate:4-hydroxybenzoate 3-octaprenyltransferase, EC 2.5.1.-, 2.5.1.39
   4-Hydroxybenzoate + Farnesylfarnesylgeraniol => PPi + H+ + 3-Octaprenyl-4-hydroxybenzoate  (cytosol)

9. 3-octaprenyl-4-hydroxybenzoate carboxy-lyase, EC 4.1.1.-
   H+ + 3-Octaprenyl-4-hydroxybenzoate => CO2 + 2-Octaprenylphenol  (cytosol)

Genes: 1601_._5_._peg_._1834, 1601_._5_._peg_._839, 1601_._5_._peg_._918, 1601_._5_._peg_._96, 1601_._5_._peg_._1794, 1601_._5_._peg_._1796, 1601_._5_._peg_._827, 1601_._5_._peg_._826

Subsystem: Ubiquinone and other terpenoid-quinone biosynthesis